Xylan Metabolism in an organism or community that the file does not name
Subsystem of SRR9275420.asm1 (Gibbons-Lab/2021_microbiome_course_data), a genome-scale metabolic model of an organism or community that the file does not name. It holds 4 reactions and 2 genes.
The model file names no subsystems; reactions are grouped by the subsystem or pathway that their identifiers have in BiGG, VMH, KEGG or MetaCyc, so a group may be only a fragment of its pathway.

- H2O + Xylan (4 backbone units, 1 glcur side chain) ⇌ D-Glucuronate + Xylotetraose in the cytosol. Alpha-glucuronidase, de-branching xylan, no gene assigned.
- 3 H2O + Xylotetraose ⇌ 4 D-Xylose in the cytosol. Exo-xylosidase, encoded by k141_29_10 or k141_29_4.
- 2 H2O + Xylotriose ⇌ 3 D-Xylose in the cytosol. Exo-xylosidase, encoded by k141_29_10 or k141_29_4.
- H2O + Xylobiose ⇌ 2 D-Xylose in the cytosol. Exo-xylosidase, encoded by k141_29_10 or k141_29_4.

Genes: k141_29_10, k141_29_4